Purine metabolism in Staphylococcus aureus subsp. aureus DSM 20231
Subsystem of 1241616.6 (emmamglass/PATHGENN), a genome-scale metabolic model of Staphylococcus aureus subsp. aureus DSM 20231. It holds 80 reactions and 76 genes.
The model file names no subsystems; reactions are grouped by the subsystem or pathway that their identifiers have in BiGG, VMH, KEGG or MetaCyc, so a group may be only a fragment of its pathway.
Gene identifiers with a prefix, such as sar:SAR0720, appear to be sequence matches in KEGG and can belong to other species.

1. 3.6.4.9-RXN, EC 3.6.1.15, 3.6.1.3, 3.6.1.5
   H2O + ATP → ADP + Phosphate + H+  (cytosol)
   Genes: sar:SAR0720 or aaxa:NCTC10138_00241 or mmh:Mmah_1006 or gsa:FOC50_02905 or abra:BN85309200 or sac:SACOL2572 or clt:CM240_2337

2. GTP:pyruvate 2-O-phosphotransferase, EC 2.7.1.40
   GDP + Phosphoenolpyruvate + H+ ⇌ GTP + Pyruvate  (cytosol)
   Genes: sau:SA1520

3. dATP:pyruvate O2-phosphotransferase, EC 2.7.1.40
   dGDP + Phosphoenolpyruvate + H+ ⇌ dGTP + Pyruvate  (cytosol)
   Genes: sau:SA1520

4. dATP:pyruvate 2-O-phosphotransferase, EC 2.7.1.40
   dADP + Phosphoenolpyruvate + H+ ⇌ dATP + Pyruvate  (cytosol)
   Genes: sau:SA1520

5. Dadp Phosphotransferase, EC 2.7.4.6
   ATP + dADP ⇌ ADP + dATP  (cytosol)
   Genes: sau:SA1301

6. Dgdp Phosphotransferase, EC 2.7.4.6
   ATP + dGDP ⇌ ADP + dGTP  (cytosol)
   Genes: sau:SA1301

7. 2'-Deoxyguanosine 5'-triphosphate diphosphohydrolase, EC 3.6.1.-, 3.6.1.19
   H2O + dGTP → PPi + 2 H+ + dGMP  (cytosol)
   Genes: sala:ESZ53_13140 or sam:MW1034

8. ATP:deoxyguanosine 5'-phosphotransferase, EC 2.7.1.113
   Deoxyguanosine + ATP ⇌ dGMP + ADP + H+  (cytosol)
   Genes: sam:MW0512

9. 2'-Deoxyguanosine 5'-monophosphate phosphohydrolase, EC 3.1.3.5
   H2O + dGMP → Phosphate + Deoxyguanosine  (cytosol)
   Genes: sdp:NCTC12225_02140 or smus:C7J88_06165 or chry:CEY12_02505 or mad:HP15_3866

10. Dgmp Phosphotransferase, EC 2.7.4.12, 2.7.4.8
   ATP + H+ + dGMP ⇌ ADP + dGDP  (cytosol)
   Genes: sam:MW1092

11. 2'-Deoxyguanosine 5'-diphosphate:oxidized-thioredoxin, EC 1.17.4.1
   GDP + trdrd ⇌ H2O + dGDP + trdox  (cytosol)
   Genes: pzi:CWO85_01355 or sam:MW0693 or sau:SA0687

12. 2'-Deoxyadenosine 5'-diphosphate:oxidized-thioredoxin, EC 1.17.4.1
   ADP + trdrd ⇌ H2O + dADP + trdox  (cytosol)
   Genes: pzi:CWO85_01355 or sam:MW0693 or sau:SA0687

13. Atp:Damp Phosphotransferase, EC 2.7.4.11, 2.7.4.3
   ATP + H+ + dAMP ⇌ ADP + dADP  (cytosol)
   Genes: sau:SA2027

14. Adenylate Cyclase, Nucleus, EC 4.6.1.1
   ATP → cAMP + PPi + H+  (cytosol)
   Genes: arp:NIES39_E02730 or fre:Franean1_6440 or bof:FQV39_14725 or len:LEP3755_10520 or ter:Tery_3412 or aba:Acid345_2395 or lfs:HFV01_24045 or apm:HIMB5_00008340

15. Adenosine 3',5'-Phosphate 5'-Nucleotidohydrolase, Nucleus, EC 3.1.4.17, 3.1.4.53
   H2O + cAMP → AMP + H+  (cytosol)
   Genes: pfk:PFAS1_08670 or ccoh:SAMEA4530647_0482

16. Guanylate Cyclase, Nucleus, EC 4.6.1.1, 4.6.1.2
   GTP → cGMP + PPi + H+  (cytosol)
   Genes: arp:NIES39_E02730 or fre:Franean1_6440 or bof:FQV39_14725 or len:LEP3755_10520 or ter:Tery_3412 or aba:Acid345_2395 or lfs:HFV01_24045 or apm:HIMB5_00008340

17. Sulfate Adenylyltransferase, EC 2.7.7.4
   APS + PPi → Sulfate + ATP  (cytosol)
   Genes: pcay:FRD00_13355 or aoz:HUE56_19560 or pmob:HG718_01310 or bju:BJ6T_83700 or gur:Gura_3828 or aeh:Mlg_1260

18. Adenylylsulfate Kinase, EC 2.7.1.25
   ATP + APS ⇌ 3-phosphoadenylylsulfate + ADP + H+  (cytosol)
   Genes: pcay:FRD00_13355 or aoz:HUE56_19560 or pmob:HG718_01310 or bju:BJ6T_83700 or gur:Gura_3828

19. ATP:IDP phosphotransferase, EC 2.7.4.6
   ATP + IDP ⇌ ADP + ITP  (cytosol)
   Genes: sau:SA1301

20. Inosine 5'-triphosphate pyrophosphohydrolase, EC 3.6.1.-, 3.6.1.19, 3.6.1.8
   H2O + ITP → IMP + PPi + 2 H+  (cytosol)
   Genes: sala:ESZ53_13140 or sam:MW1034

21. 5'-AMP nucleotidase, EC 3.1.3.5, 3.1.3.99
   H2O + IMP ⇌ Phosphate + Inosine  (cytosol)
   Genes: sdp:NCTC12225_02140 or smus:C7J88_06165 or chry:CEY12_02505

22. Inosinase, EC 3.2.2.1, 3.2.2.2
   Inosine + H2O ⇌ HYXN + beta-D-Ribofuranose  (cytosol)
   Genes: sje:AAV35_000745 or sau:SA2078

23. Inosine:Phosphate Alpha-D-Ribosyltransferase, EC 2.4.2.1, 2.4.2.15
   HYXN + Ribose 1-phosphate → Phosphate + Inosine  (cytosol)
   Genes: sau:SA0131 or sau:SA1940

24. Deoxyinosine:orthophosphate ribosyltransferase, EC 2.4.2.1, 2.4.2.4
   HYXN + deoxyribose-1-phosphate → Deoxyinosine + Phosphate  (cytosol)
   Genes: sau:SA0131 or sau:SA1940

25. Hypoxanthine Phosphoribosyltransferase, EC 2.4.2.8
   PRPP + HYXN → PPi + H+ + IMP  (cytosol)
   Genes: sau:SA0468

26. IMP dehydrogenase, EC 1.1.1.205
   H2O + NAD + IMP ⇌ NADH + H+ + XMP  (cytosol)
   Genes: sau:SA0375 or bzg:C4H11_10405

27. Gmp Synthetase, EC 6.3.4.1, 6.3.5.2
   ATP + NH3 + XMP → PPi + AMP + GMP + 3 H+  (cytosol)
   Genes: sac:SACOL0461 or lsz:JCM16776_0247

28. 5'-AMP nucleotidase, EC 3.1.3.5
   H2O + GMP ⇌ Phosphate + Guanosine  (cytosol)
   Genes: sdp:NCTC12225_02140 or smus:C7J88_06165 or chry:CEY12_02505

29. Guanosine ribohydrolase, EC 3.2.2.1
   Guanosine + H2O ⇌ Guanine + beta-D-Ribofuranose  (cytosol)
   Genes: sje:AAV35_000745 or sau:SA2078

30. Deoxyguanosine:orthophosphate ribosyltransferase, EC 2.4.2.1, 2.4.2.4
   Guanine + deoxyribose-1-phosphate → Phosphate + Deoxyguanosine  (cytosol)
   Genes: sau:SA0131 or sau:SA1940

31. Purine Nucleoside Phosphorylase, EC 2.4.2.1, 2.4.2.15
   Guanine + Ribose 1-phosphate → Phosphate + Guanosine  (cytosol)
   Genes: sau:SA0131 or sau:SA1940

32. Diphosphate 5-Phospho-Alpha-D-Ribosyltransferase, EC 2.4.2.22, 2.4.2.7, 2.4.2.8
   PRPP + Guanine → PPi + H+ + GMP  (cytosol)
   Genes: sau:SA0468 or sau:SA1461 or esg:EsVE80_15250 or sau:SA0373 or syf:Synpcc7942_2454

33. Guanylate Kinase, EC 2.7.4.8
   ATP + H+ + GMP ⇌ ADP + GDP  (cytosol)
   Genes: sam:MW1092

34. Inosine-5'-Phosphate:Nadp+ Oxidoreductase (Aminating), EC 1.6.6.8, 1.7.1.7
   NADPH + 2 H+ + GMP → NADP + NH3 + IMP  (cytosol)
   Genes: sac:SACOL1371

35. ADENYLOSUCCINATE-SYNTHASE-RXN, EC 6.3.4.4
   GTP + L-Aspartate + IMP → Adenylosuccinate + Phosphate + GDP + 2 H+  (cytosol)
   Genes: sam:MW0017

36. 6-N-(1,2-dicarboxyethyl)AMP AMP-lyase, EC 4.3.2.2
   Adenylosuccinate ⇌ AMP + Fumarate  (cytosol)
   Genes: sau:SA1724

37. 6-N-(1,2-Dicarboxyethyl)Amp Amp-Lyase, EC 4.3.2.2
   SAICAR ⇌ Fumarate + AICAR  (cytosol)
   Genes: sau:SA1724

38. 10-Formyltetrahydrofolate:5'-phosphoribosyl-5-amino-4-, EC 2.1.2.3
   10-Formyltetrahydrofolate + AICAR ⇌ FAICAR + Tetrahydrofolate  (cytosol)
   Genes: sam:MW0956

39. Phosphoribosylglycinamide Formyltransferase, EC 2.1.2.2
   10-Formyltetrahydrofolate + GAR ⇌ H+ + Tetrahydrofolate + N-Formyl-GAR  (cytosol)
   Genes: sac:SACOL1081

40. Phosphoribosylformylglycinamidine Synthase, EC 6.3.5.3
   N-Formyl-GAR + H2O + ATP + L-Glutamine → 5'-Phosphoribosylformylglycinamidine + ADP + Phosphate + L-Glutamate + H+  (cytosol)
   Genes: taci:TDSAC_1210 or tnr:Thena_1233

41. Phosphoribosylformylglycinamidine Cyclo-Ligase, EC 6.3.3.1
   ATP + 5'-Phosphoribosylformylglycinamidine ⇌ ADP + Phosphate + H+ + AIR  (cytosol)
   Genes: sac:SACOL1080

42. 5-Amino-1-(5-Phospho-D-Ribosyl)Imidazole:Carbon-Dioxide Ligase (Adp-Forming), EC 6.3.4.18
   AIR + ATP + H2CO3 → 5-phosphoribosyl-5-carboxyaminoimidazole + ADP + Phosphate + 2 H+  (cytosol)
   Genes: sac:SACOL1074

43. IMP 1,2-hydrolase (decyclizing), EC 2.1.2.3, 3.5.4.10
   FAICAR → H2O + IMP  (cytosol)
   Genes: sam:MW0956

44. N-Ribosyladenine Ribohydrolase, EC 3.2.2.1, 3.2.2.7
   Adenosine + H2O ⇌ Adenine + beta-D-Ribofuranose  (cytosol)
   Genes: sje:AAV35_000745 or sau:SA2078

45. Purine Nucleoside Phosphorylase, EC 2.4.2.1
   Phosphate + Adenosine ⇌ Adenine + Ribose 1-phosphate  (cytosol)
   Genes: sau:SA0131 or sau:SA1940

46. Deoxyadenosine:orthophosphate ribosyltransferase, EC 2.4.2.1
   Adenine + deoxyribose-1-phosphate → Phosphate + Deoxyadenosine  (cytosol)
   Genes: sau:SA0131 or sau:SA1940

47. ATP:deoxyadenosine 5'-phosphotransferase, EC 2.7.1.76
   Deoxyadenosine + ATP ⇌ dAMP + ADP + H+  (cytosol)
   Genes: sac:SACOL0603

48. 2'-Deoxyadenosine 5'-monophosphate phosphohydrolase, EC 3.1.3.5
   H2O + dAMP → Phosphate + Deoxyadenosine  (cytosol)
   Genes: sdp:NCTC12225_02140 or smus:C7J88_06165 or chry:CEY12_02505 or mad:HP15_3866

49. ADENPRIBOSYLTRAN-RXN, EC 2.4.2.7, 2.4.2.8
   PRPP + Adenine → PPi + AMP + H+  (cytosol)
   Genes: sau:SA0468 or sau:SA1461 or syf:Synpcc7942_2454

50. Xanthosine:Orthophosphate Ribosyltransferase, EC 2.4.2.-, 2.4.2.1
   XAN + Ribose 1-phosphate → Phosphate + Xanthosine  (cytosol)
   Genes: sau:SA0131 or sau:SA1940

51. RXN0-363, EC 3.2.2.1, 3.2.2.8
   Xanthosine + H2O ⇌ D-Ribose + XAN  (cytosol)
   Genes: sje:AAV35_000745 or sau:SA2078

52. Xmp:Pyrophosphate Phosphoribosyltransferase, EC 2.4.2.22, 2.4.2.8
   PRPP + XAN → PPi + H+ + XMP  (cytosol)
   Genes: sau:SA0468 or esg:EsVE80_15250 or sau:SA0373

53. GMP synthase, EC 6.3.5.2
   H2O + ATP + L-Glutamine + XMP → PPi + AMP + L-Glutamate + 3 H+ + GMP  (cytosol)
   Genes: sac:SACOL0461 or lsz:JCM16776_0247

54. Xanthosine 5'-Phosphate Phosphohydrolase, EC 3.1.3.5
   H2O + XMP → Phosphate + Xanthosine  (cytosol)
   Genes: sdp:NCTC12225_02140 or smus:C7J88_06165 or chry:CEY12_02505

55. ATP:ADP phosphatransferase
   →
   Genes: sau:SA1301 Closed in the default model.

56. Gdp Phosphotransferase, EC 2.7.4.6
   ATP + GDP ⇌ ADP + GTP  (cytosol)
   Genes: sau:SA1301

57. Atp:Didp Phosphotransferase, EC 2.7.4.6
   dIDP + ATP ⇌ dITP + ADP  (cytosol)
   Genes: sau:SA1301

58. 2'-Deoxyinosine-5'-triphosphate pyrophosphohydrolase, EC 3.6.1.-, 3.6.1.19
   H2O + dITP → dIMP + PPi + 2 H+  (cytosol)
   Genes: sala:ESZ53_13140 or sam:MW1034

59. XTP pyrophosphohydrolase, EC 3.6.1.-, 3.6.1.19, 3.6.1.66
   XTP + H2O → PPi + 2 H+ + XMP  (cytosol)
   Genes: sala:ESZ53_13140 or sam:MW1034

60. GTP diphosphohydrolase (diphosphate-forming), EC 3.6.1.19, 3.6.1.8
   H2O + GTP → PPi + 2 H+ + GMP  (cytosol)
   Genes: sala:ESZ53_13140 or sam:MW1034

61. APS:ATP adenylyltransferase, EC 2.7.7.53
   ATP + APS → AppppA + Sulfate + H+  (cytosol)
   Genes: mmal:CKJ54_13250

62. ADP:ATP adenylyltransferase, EC 2.7.7.53
   ATP + ADP → Phosphate + H+ + AppppA  (cytosol)
   Genes: mmal:CKJ54_13250

63. Phosphoribosylaminoimidazole-Succinocarboxamide Synthetase, EC 6.3.2.6
   5'-Phosphoribosyl-4-carboxy-5-aminoimidazole + ATP + L-Aspartate → SAICAR + ADP + Phosphate + 2 H+  (cytosol)
   Genes: sau:SA0918

64. 2',3'-Cyclic GMP 3'-nucleotidohydrolase, EC 3.1.4.16
   2',3'-Cyclic GMP + H2O ⇌ Gp + H+  (cytosol)
   Genes: suf:SARLGA251_01190 or skl:C7J89_10895 or smus:C7J88_06165

65. 3'-nucleotidase (GMP), EC 3.1.3.6
   H2O + Gp → Phosphate + Guanosine  (cytosol)
   Genes: suf:SARLGA251_01190 or skl:C7J89_10895 or smus:C7J88_06165

66. 2',3'-Cyclic AMP 3'-nucleotidohydrolase, EC 3.1.4.16
   2',3'-Cyclic AMP + H2O ⇌ 3'-AMP + H+  (cytosol)
   Genes: suf:SARLGA251_01190 or skl:C7J89_10895 or smus:C7J88_06165

67. 3'-Adenosine monophosphate phosphohydrolase, EC 3.1.3.6
   H2O + 3'-AMP → Phosphate + Adenosine  (cytosol)
   Genes: suf:SARLGA251_01190 or skl:C7J89_10895 or smus:C7J88_06165

68. ADENOSINE-KINASE-RXN, EC 2.7.1.20, 2.7.1.74
   ATP + Adenosine → ADP + AMP + H+  (cytosol)
   Genes: sac:SACOL0603

69. 5'-Nucleotidase, EC 3.1.3.5
   H2O + AMP → Phosphate + Adenosine  (cytosol)
   Genes: sdp:NCTC12225_02140 or smus:C7J88_06165 or chry:CEY12_02505

70. 5-carboxyamino-1-(5-phospho-D-ribosyl)imidazole carboxymutase, EC 5.4.99.18
   5'-Phosphoribosyl-4-carboxy-5-aminoimidazole → 5-phosphoribosyl-5-carboxyaminoimidazole + H+  (cytosol)
   Genes: sau:SA0916

71. Gtp Diphosphokinase, EC 2.7.6.5
   ATP + GTP ⇌ Guanosine 5'-triphosphate,3'-diphosphate + AMP + 2 H+  (cytosol)
   Genes: sar:SAR1714 or sau:SA2297 or sau:SA0864

72. Guanosine-5'-Triphosphate,3'-Diphosphate Pyrophosphatase, EC 3.6.1.11, 3.6.1.40
   H2O + Guanosine 5'-triphosphate,3'-diphosphate → Phosphate + H+ + Guanosine 3',5'-bis(diphosphate)  (cytosol)
   Genes: tav:G4V39_10830

73. Guanosine-3',5'-bis(diphosphate) 3'-pyrophosphohydrolase, EC 3.1.7.2
   Guanosine 3',5'-bis(diphosphate) + H2O → PPi + GDP  (cytosol)
   Genes: sar:SAR1714

74. ATP:carbamate phosphotransferase, EC 2.7.2.2
   ADP + 2 H+ + Carbamoylphosphate → ATP + CO2 + NH3  (cytosol)
   Genes: sah:SaurJH1_1253 or sac:SACOL2654

75. Urate,Nadh:Oxygen Oxidoreductase (5-Hydroxyisourate Forming), EC 1.14.13.113
   Urate + NADH + O2 + H+ → 5-Hydroxyisourate + H2O + NAD  (cytosol)
   Genes: kgy:EHF36_08190 or rst:ATY39_11355

76. Glutamine Ribosylpyrophosphate 5-Phosphate Amidotransferase, EC 2.4.2.14
   H2O + L-Glutamine + PRPP → 5-Phosphoribosylamine + PPi + L-Glutamate + H+  (cytosol)
   Genes: sam:MW0953

77. Phosphoribosylglycinamide Synthetase, EC 6.3.4.13
   ATP + Glycine + 5-Phosphoribosylamine → ADP + Phosphate + H+ + GAR  (cytosol)
   Genes: sax:USA300HOU_1018

78. Adp-Ribose Pyrophosphatase, EC 3.6.1.-, 3.6.1.13, 3.6.1.21
   ADPribose + H2O → AMP + 2 H+ + ribose-5-phosphate  (cytosol)
   Genes: sam:MW1453

79. 1-(5'-Phosphoribosyl)-5-Amino-4-Imidazolecarboxamide:Pyrophosphate Phosphoribosyltransferase, EC 2.4.2.7
   5-Amino-4-imidazolecarboxyamide + PRPP → AICAR + PPi + H+  (cytosol)
   Genes: sau:SA1461 or syf:Synpcc7942_2454

80. Adenylokinase, EC 2.7.4.3
   ATP + AMP + H+ ⇌ 2 ADP  (cytosol)
   Genes: sau:SA2027

Genes: sac:SACOL0461, lsz:JCM16776_0247, sar:SAR0720, aaxa:NCTC10138_00241, mmh:Mmah_1006, gsa:FOC50_02905, abra:BN85309200, sac:SACOL2572, clt:CM240_2337, sau:SA1520, taci:TDSAC_1210, tnr:Thena_1233, sje:AAV35_000745, sau:SA2078, arp:NIES39_E02730, fre:Franean1_6440, bof:FQV39_14725, len:LEP3755_10520, ter:Tery_3412, aba:Acid345_2395, lfs:HFV01_24045, apm:HIMB5_00008340, sac:SACOL1081, sac:SACOL0603, pcay:FRD00_13355, aoz:HUE56_19560, pmob:HG718_01310, bju:BJ6T_83700, gur:Gura_3828, aeh:Mlg_1260, sau:SA1301, sam:MW0512, pzi:CWO85_01355, sam:MW0693, sau:SA0687, sala:ESZ53_13140, sam:MW1034, mmal:CKJ54_13250, sau:SA0918, pfk:PFAS1_08670, ccoh:SAMEA4530647_0482, suf:SARLGA251_01190, skl:C7J89_10895, smus:C7J88_06165, sdp:NCTC12225_02140, chry:CEY12_02505, mad:HP15_3866, sau:SA0916, sar:SAR1714, sau:SA2297, sau:SA0864, sam:MW0956, sah:SaurJH1_1253, sac:SACOL2654, kgy:EHF36_08190, rst:ATY39_11355, sam:MW0953, sam:MW1092, sau:SA0131, sau:SA1940, sau:SA0468, sau:SA1461, syf:Synpcc7942_2454, esg:EsVE80_15250, sau:SA0373, sau:SA0375, bzg:C4H11_10405, sam:MW1453, sac:SACOL1371, sac:SACOL1074, sac:SACOL1080, sam:MW0017, sax:USA300HOU_1018, tav:G4V39_10830, sau:SA2027, sau:SA1724